One subsystem of B_wexlerae (DriesClose/Validation-PaRMMoSaHN), a genome-scale metabolic model of an organism or community that the file does not name: 3 reactions and 4 genes.

- H+ + L-Arginine => CO2 + Agmatine in the cytosol. L-arginine carboxy-lyase (agmatine-forming) (EC 4.1.1.19), encoded by KMAKEL_05950 or KMAKEL_07930.
- H2O + Agmatine => NH3 + N-Carbamoylputrescine in the cytosol. Agmatine iminohydrolase (EC 3.5.3.12), encoded by KMAKEL_05930.
- H2O + 2 H+ + N-Carbamoylputrescine => CO2 + NH3 + Putrescine in the cytosol. N-Carbamoylputrescine amidohydrolase (EC 3.5.1.53), encoded by KMAKEL_05925.

Subsystem: putrescine biosynthesis II